# Mismatch repair - Helicobacter pylori Shi417
KEGG pathway hhr03430
Organism: Helicobacter pylori Shi417 (Prokaryotes > Bacteria > Campylobacterota > Helicobacter)
Genes are placed on KEGG's reference pathway by orthology. The organism may not use every step.
Class: Genetic Information Processing > Replication and repair

## Genes
HPSH417_03000: recombination and DNA strand exchange inhibitor protein [K07456]
HPSH417_07210: DNA helicase II [K03657; EC 5.6.2.4]
HPSH417_04420: rep helicase, single-stranded DNA-dependent ATPase [K03657; EC 5.6.2.4]
xseA (HPSH417_01305): exodeoxyribonuclease VII large subunit [K03601; EC 3.1.11.6]
HPSH417_07230: exodeoxyribonuclease VII small subunit [K03602; EC 3.1.11.6]
HPSH417_01730: single-stranded-DNA-specific exonuclease [K07462; EC 3.1.-.-]
HPSH417_06110: single-stranded DNA-binding protein [K03111]
dnaE (HPSH417_07105): DNA polymerase III subunit alpha [K02337; EC 2.7.7.7]
HPSH417_02385: DNA polymerase III subunit beta [K02338; EC 2.7.7.7]
HPSH417_03440: DNA polymerase III subunits gamma and tau [K02343; EC 2.7.7.7]
HPSH417_06125: DNA polymerase III subunit delta [K02340; EC 2.7.7.7]
HPSH417_06035: DNA polymerase III subunit delta' [K02341; EC 2.7.7.7]
HPSH417_07740: DNA polymerase III subunit epsilon [K02342; EC 2.7.7.7]
ligA (HPSH417_02960): NAD-dependent DNA ligase LigA [K01972; EC 6.5.1.2]
HPSH417_02295: type II adenine specific DNA methyltransferase [K06223; EC 2.1.1.72]
